Organism: Bos taurus
Category: Metabolic

Description
A triglyceride (TG, triacylglycerol, TAG, or triacylglyceride) is an ester derived from glycerol and three fatty acids. Triglycerides are the main constituents of body fat in humans and other animals, as well as vegetable fat. They are also present in the blood to enable the bidirectional transference of adipose fat and blood glucose from the liver, and are a major component of human skin oils (Wikipedia). De novo biosynthesis of triglycerides is also known as the phosphatidic acid pathway, and it is mainly associated with the liver and adipose tissue. All membrane-localized enzymes are coloured dark green in the image. First, dihydroxyacetone phosphate (or glycerone phosphate) from glycolysis is used by the cytosolic enzyme glycerol-3-phosphate dehydrogenase [NAD(+)] to synthesize sn-glycerol 3-phosphate. Second, the mitochondrial outer membrane enzyme glycerol-3-phosphate acyltransferase esterifies an acyl-group to the sn-1 position of sn-glycerol 3-phosphate to form 1-acyl-sn-glycerol 3-phosphate (lysophosphatidic acid or LPA). The next three steps are localized to the endoplasmic reticulum membrane. The enzyme 1-acyl-sn-glycerol-3-phosphate acyltransferase converts LPA into phosphatidic acid (1,2-diacyl-sn-glycerol 3-phosphate) by esterifying an acyl-group to the sn-2 position of the glycerol backbone. Next, magnesium-dependent phosphatidate phosphatase catalyzes the conversion of phosphatidic acid into diacylglycerol. Last, the enzyme diacylglycerol O-acyltransferase synthesizes triacylglycerol from diacylglycerol and a fatty acyl-CoA.

Reactions and transport
1. NADH + Dihydroxyacetone phosphate + Hydrogen Ion => NAD + Glycerol 3-phosphate; enzyme: Glycerol-3-phosphate dehydrogenase [NAD(+)], cytoplasmic (GPD1)
2. Stearoyl-CoA + Glycerol 3-phosphate => Coenzyme A + LPA(18:0/0:0); enzyme: Dihydroxyacetone phosphate acyltransferase (GNPAT)
3. Transport: LPA(18:0/0:0) [Mitochondrial Outer Membrane] => LPA(18:0/0:0) [Endoplasmic Reticulum Membrane]
4. LPA(18:0/0:0) + Eicosadienoyl-CoA => Coenzyme A + PA(18:0/20:2(11Z,14Z)); enzyme: 1-acyl-sn-glycerol-3-phosphate acyltransferase alpha (AGPAT1)
5. Water + PA(18:0/20:2(11Z,14Z)) => Phosphate + DG(18:0/20:2(11Z,14Z)/0:0); enzyme: Lipin 1 (LPIN1)
6. Meadoyl-CoA + DG(18:0/20:2(11Z,14Z)/0:0) => Coenzyme A + TG(18:0/20:2(11Z,14Z)/20:3(5Z,8Z,11Z)); enzyme: Diacylglycerol O-acyltransferase 1 (DGAT1)

Linked pathways
Glycolysis via Dihydroxyacetone phosphate

Proteins
Glycerol-3-phosphate dehydrogenase [NAD(+)], cytoplasmic (GPD1, Q5EA88); Dihydroxyacetone phosphate acyltransferase (GNPAT, A4IF87); Lipin 1 (LPIN1, E1BPE8); Diacylglycerol O-acyltransferase 1 (DGAT1, Q8MK44); 1-acyl-sn-glycerol-3-phosphate acyltransferase alpha (AGPAT1, Q95JH2)

Metabolites
Coenzyme A; DG(18:0/20:2(11Z,14Z)/0:0); Dihydroxyacetone phosphate; Eicosadienoyl-CoA; Glycerol 3-phosphate; Hydrogen Ion; LPA(18:0/0:0); Meadoyl-CoA; NAD; NADH; PA(18:0/20:2(11Z,14Z)); Phosphate; Stearoyl-CoA; TG(18:0/20:2(11Z,14Z)/20:3(5Z,8Z,11Z)); Water

Pathway: De Novo Triacylglycerol Biosynthesis TG(18:0/20:2(11Z,14Z)/20:3(5Z,8Z,11Z)) (SMP0074729, PW075745)